AGORA2 Streptococcus pneumoniae GA13856: Drug metabolism
Organism: Streptococcus pneumoniae GA13856
5 reactions and 3 genes.

- Chloramphenicol + H+ + NADPH ⇌ H2O + NADP+ + Nitrosochloramphenicol in the cytosol. Chloramphenicol Microbiota nitroreduction, encoded by 760775.3.561.peg.
- Clonazepam + 3 H+ + 3 NADPH ⇌ 7-Aminoclonazepam + 2 H2O + 3 NADP+ in the cytosol. Clonazepam Microbiota nitroreduction, encoded by 760775.3.561.peg.
- Gemcitabine + H2O + H+ → 2,2-Difluorodeoxyuridine + Ammonium in the cytosol. Cytidine Deaminase (Gemcitabine), encoded by 760775.3.760.peg.
- H2O + Lactulose → D-Fructose + D-Galactose in the extracellular space. B-Galactosidase (Lactulose), Extracellular, encoded by 760775.3.586_8.peg.
- 3 H+ + 3 NADPH + Nitrazepam, Benzalin, Neozepam ⇌ 7-Amino Nitrozepam + 2 H2O + 3 NADP+ in the cytosol. Nitrazepam Microbiota nitroreduction, encoded by 760775.3.561.peg.